Tyrosine, Tryptophan, and Phenylalanine Metabolism in Saccharomyces cerevisiae S288C
Subsystem of test_functions (tlawrence3/Tasmanian-Devil), a genome-scale metabolic model of Saccharomyces cerevisiae S288C. It holds 16 reactions and 13 genes.
The model file names no subsystems; reactions are grouped by the subsystem or pathway that their identifiers have in BiGG, VMH, KEGG or MetaCyc, so a group may be only a fragment of its pathway.

1. Anthranilate phosphoribosyltransferase, EC 2.4.2.18
   Anthranilate + 5 Phospho alpha D ribose 1 diphosphate -> N 5 Phospho D ribosyl anthranilate  (cytosol)
   Genes: TRP4

2. Phosphoribosylanthranilate isomerase (irreversible), EC 5.3.1.24
   N 5 Phospho D ribosyl anthranilate -> 1 2 Carboxyphenylamino 1 deoxy D ribulose 5 phosphate  (cytosol)
   Genes: TRP1

3. Indole-3-glycerol-phosphate synthase, EC 4.1.1.48
   1 2 Carboxyphenylamino 1 deoxy D ribulose 5 phosphate -> C 3 Indolyl glycerol 3 phosphate + CO2  (cytosol)
   Genes: TRP3

4. Tryptophan synthase (indoleglycerol phosphate), EC 4.2.1.20
   C 3 Indolyl glycerol 3 phosphate + L_Serine -> Glyceraldehyde 3 phosphate + L_Tryptophan  (cytosol)
   Genes: TRP5

5. Chorismate synthase, EC 4.2.3.5
   5 O 1 Carboxyvinyl 3 phosphoshikimate -> chorismate  (cytosol)
   Genes: ARO2

6. Chorismate mutase, EC 5.4.99.5
   chorismate -> Prephenate  (cytosol)
   Genes: ARO7

7. Prephenate dehydrogenase, EC 1.3.1.12
   Prephenate -> 3 4 Hydroxyphenyl pyruvate + CO2  (cytosol)

8. Prephenate dehydrogenase  NADP, EC 1.3.1.13
   Prephenate -> 3 4 Hydroxyphenyl pyruvate + CO2  (cytosol)
   Genes: TYR1

9. Prephenate dehydratase, EC 4.2.1.51, 4.2.1.91
   Prephenate -> CO2 + Phenylpyruvate  (cytosol)
   Genes: PHA2

10. Phenylalanine transaminase, EC 2.6.1.1, 2.6.1.5, 2.6.1.57
   2_Oxoglutarate + L_Phenylalanine <-> L_Glutamate + Phenylpyruvate  (cytosol)
   Genes: ARO9 or ARO8

11. 3-deoxy-D-arabino-heptulosonate 7-phosphate synthetase, EC 2.5.1.54
   D Erythrose 4 phosphate + Phosphoenolpyruvate -> 2 Dehydro 3 deoxy D arabino heptonate 7 phosphate  (cytosol)
   Genes: ARO4 or ARO3

12. 3-dehydroquinate synthase, EC 4.2.3.4
   2 Dehydro 3 deoxy D arabino heptonate 7 phosphate -> 3_Dehydroquinate  (cytosol)
   Genes: ARO1

13. 3-dehydroquinate dehydratase, irreversible, EC 4.2.1.10
   3_Dehydroquinate -> 3_Dehydroshikimate  (cytosol)
   Genes: ARO1

14. 2 deoxy D arabino heptulosonate 7 phosphate synthetase  mitochondrial, EC 2.5.1.54
   D Erythrose 4 phosphate + Phosphoenolpyruvate -> 2 Dehydro 3 deoxy D arabino heptonate 7 phosphate  (mitochondrion)
   Genes: ARO3

15. Diamine transaminase, EC 2.3.1.57
   Acetyl_CoA + Spermine -> N1_Acetylspermine + Coenzyme_A  (cytosol)

16. Shikimate kinase, EC 2.7.1.71
   Shikimate -> Shikimate 5 phosphate  (cytosol)
   Genes: ARO1

Genes: TRP4, ARO7, ARO2, ARO4, ARO3, ARO1, TRP3, ARO9, ARO8, TYR1, PHA2, TRP1, TRP5